Lipopolysaccharide Biosynthesis / Recycling in an organism or community that the file does not name
Subsystem of iECP_1309 (pascalaldo/bigg_models_data), a genome-scale metabolic model of an organism or community that the file does not name. It holds 56 reactions and 43 genes.

reaction | equation | compartment | EC | gene rule | PMID
COLIPAabcpp: core oligosaccharide lipid A transport via ABC system (periplasm) | H2O [cytosol] + ATP [cytosol] + core oligosaccharide lipid A [cytosol] -> core oligosaccharide lipid A [periplasm] + H+ [cytosol] + Phosphate [cytosol] + ADP [cytosol] | several | - | ECP_0925 | -
COLIPAKpp: Lipid A core kinase (periplasm) | core oligosaccharide lipid A + Undecaprenyl diphosphate -> Undecaprenyl phosphate + core oligosaccharide lipid A diphosphate | periplasm | - | ECP_2215 | -
COLIPAPabctex: core oligosaccharide lipid A diphosphate transport via ABC system (periplasm to extracellular) | H2O [cytosol] + ATP [cytosol] + core oligosaccharide lipid A diphosphate [periplasm] -> core oligosaccharide lipid A diphosphate [extracellular space] + H+ [cytosol] + Phosphate [cytosol] + ADP [cytosol] | several | - | ECP_3288 and ECP_3289 and ECP_3287 and ECP_4510 and ECP_4511 | -
UDCPPtppi: undecaprenyl phosphate transport (cytoplasm to periplasm) | Undecaprenyl phosphate [periplasm] -> Undecaprenyl phosphate [cytosol] | several | - | - | -
UPLA4FNT: undecaprenyl phosphate-L-Ara4FN transferase | uridine 5''-diphospho-{beta}-4-deoxy-4-formamido-L-arabinose + Undecaprenyl phosphate -> UDP + undecaprenyl phosphate-4-amino-4-formyl-L-arabinose | cytosol | - | ECP_2297 | -
UPLA4FNF: undecaprenyl phosphate-L-Ara4FN formylase | H2O + undecaprenyl phosphate-4-amino-4-formyl-L-arabinose -> Formate + undecaprenyl phosphate-4-amino-4-deoxy-L-arabinose | cytosol | - | ECP_2299 | -
ULA4Ntppi: transport (cytoplasm to periplasm) | undecaprenyl phosphate-4-amino-4-deoxy-L-arabinose [cytosol] -> undecaprenyl phosphate-4-amino-4-deoxy-L-arabinose [periplasm] | several | - | ECP_2301 and ECP_2302 | -
LA4NTpp: 4-amino-4-deoxy-L-arabinotransferase (LPS lipid A modification, periplasmic face of membrane)) | core oligosaccharide lipid A + undecaprenyl phosphate-4-amino-4-deoxy-L-arabinose -> Undecaprenyl phosphate + 4-Amino-4-deoxy-L-arabinose modified core oligosaccharide lipid A | periplasm | - | ECP_2300 | -
ACOLIPAabctex: arabinose modified core oligosaccharide lipid A transport via ABC system (periplasm to extracellular) | H2O [cytosol] + ATP [cytosol] + 4-Amino-4-deoxy-L-arabinose modified core oligosaccharide lipid A [periplasm] -> 4-Amino-4-deoxy-L-arabinose modified core oligosaccharide lipid A [extracellular space] + H+ [cytosol] + Phosphate [cytosol] + ADP [cytosol] | several | - | ECP_3288 and ECP_3289 and ECP_3287 and ECP_4510 and ECP_4511 | -
COLIPAabctex: core oligosaccharide lipid A transport via ABC system (periplasm to extracellular) | H2O [cytosol] + ATP [cytosol] + core oligosaccharide lipid A [periplasm] -> core oligosaccharide lipid A [extracellular space] + H+ [cytosol] + Phosphate [cytosol] + ADP [cytosol] | several | - | ECP_3288 and ECP_3289 and ECP_3287 and ECP_4510 and ECP_4511 | -
LIPAHT2ex: core oligosaccharide lipid A:hexadecanoate transferase (n-C16:0) (extracellular membrane) | H+ + Hexadecanoate (n-C16:0) + core oligosaccharide lipid A -> hepta-acylated core oligosaccharide lipid A (E. coli) + H2O | extracellular space | - | ECP_0653 | -
ECA4COLIPAabctex: enterobacterial common antigen (x4) core oligosaccharide lipid A transport via ABC system (periplasm to extracellular) | H2O [cytosol] + ATP [cytosol] + (enterobacterial common antigen)x4 core oligosaccharide lipid A [periplasm] -> (enterobacterial common antigen)x4 core oligosaccharide lipid A [extracellular space] + H+ [cytosol] + Phosphate [cytosol] + ADP [cytosol] | several | - | ECP_3288 and ECP_3289 and ECP_3287 and ECP_4510 and ECP_4511 | -
ECAtpp: enterobacterial common antigen transferase (flippase, cytoplasm to periplasm) | Undecaprenyl-diphospho N-acetylglucosamine-N-acetylmannosaminuronate-N-acetamido-4,6-dideoxy-D-galactose [cytosol] -> Undecaprenyl-diphospho N-acetylglucosamine-N-acetylmannosaminuronate-N-acetamido-4,6-dideoxy-D-galactose [periplasm] | several | - | ECP_3983 | -
ECAP1pp: enterobacterial common antigen polymerase (periplasm) | 2 Undecaprenyl-diphospho N-acetylglucosamine-N-acetylmannosaminuronate-N-acetamido-4,6-dideoxy-D-galactose -> Undecaprenyl diphosphate + H+ + (enterobacterial common antigen)x2 undecaprenyl-diphosphate | periplasm | - | ECP_3985 and ECP_3976 | -
ECAP2pp: enterobacterial common antigen polymerase (periplasm) | (enterobacterial common antigen)x2 undecaprenyl-diphosphate + Undecaprenyl-diphospho N-acetylglucosamine-N-acetylmannosaminuronate-N-acetamido-4,6-dideoxy-D-galactose -> Undecaprenyl diphosphate + (enterobacterial common antigen)x3 undecaprenyl-diphosphate + H+ | periplasm | - | ECP_3985 and ECP_3976 | -
ECAP3pp: enterobacterial common antigen polymerase (periplasm) | (enterobacterial common antigen)x3 undecaprenyl-diphosphate + Undecaprenyl-diphospho N-acetylglucosamine-N-acetylmannosaminuronate-N-acetamido-4,6-dideoxy-D-galactose -> (enterobacterial common antigen)x4 undecaprenyl-diphosphate + Undecaprenyl diphosphate + H+ | periplasm | - | ECP_3985 and ECP_3976 | -
GLCTR1: glucosyltransferase I (LPS core synthesis) | UDPglucose + inner core oligosaccharide lipid A (E coli) -> UDP + glucosyl-inner core oligosaccharide lipid A + H+ | cytosol | - | ECP_3729 | -
K2L4Aabctex: KDO(2)-lipid IV A transport via ABC system (periplasm to extracellular) | H2O [cytosol] + ATP [cytosol] + KDO(2)-lipid IV(A) [periplasm] -> H+ [cytosol] + KDO(2)-lipid IV(A) [extracellular space] + Phosphate [cytosol] + ADP [cytosol] | several | - | ECP_3288 and ECP_3289 and ECP_3287 and ECP_4510 and ECP_4511 | -
KDOPS: 3-deoxy -D-manno-octulosonic -acid 8-phosphate synthase | H2O + D-Arabinose 5-phosphate + Phosphoenolpyruvate -> 3-Deoxy-D-manno-octulosonate 8-phosphate + Phosphate | cytosol | 2.5.1.55 | ECP_1263 | -
KDOPP: 3-deoxy-manno-octulosonate-8-phosphatase | H2O + 3-Deoxy-D-manno-octulosonate 8-phosphate -> 3-Deoxy-D-manno-2-octulosonate + Phosphate | cytosol | 3.1.3.45 | ECP_3286 | -
KDOCT2: 3-deoxy-manno-octulosonate cytidylyltransferase | 3-Deoxy-D-manno-2-octulosonate + CTP -> Diphosphate + CMP-3-deoxy-D-manno-octulosonate | cytosol | 2.7.7.38 | ECP_0929 | -
MOAT: 3-deoxy-D-manno-octulosonic acid transferase | 2,3,2'3'-Tetrakis(beta-hydroxymyristoyl)-D-glucosaminyl-1,6-beta-D-glucosamine 1,4'-bisphosphate + CMP-3-deoxy-D-manno-octulosonate -> KDO-lipid IV(A) + H+ + CMP | cytosol | 2.4.99.12 | ECP_3731 | -
MOAT2: 3-deoxy-D-manno-octulosonic acid transferase | KDO-lipid IV(A) + CMP-3-deoxy-D-manno-octulosonate -> H+ + CMP + KDO(2)-lipid IV(A) | cytosol | 2.4.99.13 | ECP_3731 | -
EDTXS1: Endotoxin Synthesis (lauroyl transferase) | KDO(2)-lipid IV(A) + Dodecanoyl-ACP (n-C12:0ACP) -> KDO(2)-lipid IV(A) with laurate + acyl carrier protein | cytosol | 2.3.1.241 | ECP_1047 | -
UAGAAT: UDP-N-acetylglucosamine acyltransferase | (R)-3-Hydroxytetradecanoyl-[acyl-carrier protein] + UDP-N-acetyl-D-glucosamine <-> acyl carrier protein + UDP-3-O-(3-hydroxytetradecanoyl)-N-acetylglucosamine | cytosol | 2.3.1.129 | ECP_1086 and ECP_0189 | -
UHGADA: UDP-3-O-acetylglucosamine deacetylase | H2O + UDP-3-O-(3-hydroxytetradecanoyl)-N-acetylglucosamine -> Acetate + UDP-3-O-(3-hydroxytetradecanoyl)-D-glucosamine | cytosol | 3.5.1.108 | ECP_0098 | -
U23GAAT: UDP-3-O-(3-hydroxymyristoyl)glucosamine acyltransferase | (R)-3-Hydroxytetradecanoyl-[acyl-carrier protein] + UDP-3-O-(3-hydroxytetradecanoyl)-D-glucosamine -> H+ + UDP-2,3-bis(3-hydroxytetradecanoyl)glucosamine + acyl carrier protein | cytosol | 2.3.1.191 | ECP_0187 | -
LPADSS: Lipid A disaccaride synthase | 2,3-Bis(3-hydroxytetradecanoyl)-beta-D-glucosaminyl 1-phosphate + UDP-2,3-bis(3-hydroxytetradecanoyl)glucosamine -> UDP + H+ + Lipid A Disaccharide | cytosol | 2.4.1.182 | ECP_0190 | -
TDSK: Tetraacyldisaccharide 4'kinase | ATP + Lipid A Disaccharide -> 2,3,2'3'-Tetrakis(beta-hydroxymyristoyl)-D-glucosaminyl-1,6-beta-D-glucosamine 1,4'-bisphosphate + H+ + ADP | cytosol | 2.7.1.130 | ECP_0926 | -
USHD: UDP-sugar hydrolase | H2O + UDP-2,3-bis(3-hydroxytetradecanoyl)glucosamine -> 2,3-Bis(3-hydroxytetradecanoyl)-beta-D-glucosaminyl 1-phosphate + UMP + 2 H+ | cytosol | 3.6.1.54 | ECP_0585 | -
EDTXS2: Endotoxin Synthesis (myristoyl transferase) | KDO(2)-lipid IV(A) with laurate + Myristoyl-ACP (n-C14:0ACP) -> acyl carrier protein + KDO(2)-lipid (A) | cytosol | 2.3.1.243 | ECP_1799 | -
HEPT1: heptosyltransferase I (LPS core synthesis) | ADP-L-glycero-D-manno-heptose + KDO(2)-lipid (A) -> ADP + H+ + heptosyl-kdo2-lipidA | cytosol | 2.4 | ECP_3721 | -
HEPT2: heptosyltransferase II (LPS core synthesis) | heptosyl-kdo2-lipidA + ADP-L-glycero-D-manno-heptose -> heptosyl-heptosyl-kdo2-lipidA + ADP + H+ | cytosol | 2 | ECP_3720 | -
HEPK1: LPS heptose kinase I (LPS core synthesis) | heptosyl-heptosyl-kdo2-lipidA + ATP -> H+ + phospho-heptosyl-heptosyl-kdo2-lipidA + ADP | cytosol | - | ECP_3728 | -
HEPT3: heptosyltransferase III (LPS core synthesis) | phospho-heptosyl-heptosyl-kdo2-lipidA + ADP-L-glycero-D-manno-heptose -> ADP + H+ + heptosyl-phospho-heptosyl-heptosyl-kdo2-lipidA | cytosol | - | ECP_3730 | -
LIPAabcpp: lipid A transport via ABC system (periplasm) | H2O [cytosol] + ATP [cytosol] + KDO(2)-lipid (A) [cytosol] -> KDO(2)-lipid (A) [periplasm] + H+ [cytosol] + Phosphate [cytosol] + ADP [cytosol] | several | - | ECP_0925 | -
LIPAabctex: lipid A transport via ABC system (periplasm to extracellular) | H2O [cytosol] + ATP [cytosol] + KDO(2)-lipid (A) [periplasm] -> ADP [cytosol] + H+ [cytosol] + Phosphate [cytosol] + KDO(2)-lipid (A) [extracellular space] | several | - | ECP_3288 and ECP_3289 and ECP_3287 and ECP_4510 and ECP_4511 | -
LIPAHTex: Lipid A:hexadecanoate transferase (n-C16:0) (extracellular membrane) | KDO(2)-lipid (A) + H+ + Hexadecanoate (n-C16:0) -> H2O + hepta-acylated KDO(2)-lipid (A) | extracellular space | - | ECP_0653 | -
PETNT161pp: phosphoethanolamine transferase (c-C16:1) | KDO(2)-lipid (A) + phosphatidylethanolamine (dihexadec-9enoyl, n-C16:1) -> phosphoethanolamine KDO(2)-lipid (A) + 1,2-Diacyl-sn-glycerol (dihexadec-9-enoyl, n-C16:1) | periplasm | - | ECP_3648 | -
ENLIPAabctex: phosphoethanolamine lipid A transport via ABC system (periplasm to extracellular) | H2O [cytosol] + ATP [cytosol] + phosphoethanolamine KDO(2)-lipid (A) [periplasm] -> ADP [cytosol] + H+ [cytosol] + phosphoethanolamine KDO(2)-lipid (A) [extracellular space] + Phosphate [cytosol] | several | - | ECP_3288 and ECP_3289 and ECP_3287 and ECP_4510 and ECP_4511 | -
PETNT181pp: phosphoethanolamine transferase (c-C16:1) | KDO(2)-lipid (A) + phosphatidylethanolamine (dioctadec-11-enoyl, n-C18:1) -> phosphoethanolamine KDO(2)-lipid (A) + 1,2-Diacyl-sn-glycerol (dioctadec-11-enoyl, n-C18:1) | periplasm | - | ECP_3648 | -
EDTXS3: Endotoxin Synthesis (palmitoleoyl ACP) | cis-hexadec-9-enoyl-[acyl-carrier protein] (n-C16:1) + KDO(2)-lipid IV(A) -> acyl carrier protein + KDO(2)-lipid IV(A) with palmitoleoyl | cytosol | - | ECP_2404 | -
EDTXS4: Endotoxin Synthesis (myristoyl transferase) | KDO(2)-lipid IV(A) with palmitoleoyl + Myristoyl-ACP (n-C14:0ACP) -> cold adapted KDO(2)-lipid (A) + acyl carrier protein | cytosol | - | ECP_1799 | -
LIPACabcpp: lipid (cold) A transport via ABC system (periplasm) | cold adapted KDO(2)-lipid (A) [cytosol] + H2O [cytosol] + ATP [cytosol] -> ADP [cytosol] + cold adapted KDO(2)-lipid (A) [periplasm] + H+ [cytosol] + Phosphate [cytosol] | several | - | ECP_0925 | -
CLIPAabctex: cold lipid A transport via ABC system (periplasm to extracellular) | H2O [cytosol] + ATP [cytosol] + cold adapted KDO(2)-lipid (A) [periplasm] -> cold adapted KDO(2)-lipid (A) [extracellular space] + H+ [cytosol] + Phosphate [cytosol] + ADP [cytosol] | several | - | ECP_3288 and ECP_3289 and ECP_3287 and ECP_4510 and ECP_4511 | -
O16A4COLIPAabctex: O16 antigen (x4) core oligosaccharide lipid A transport via ABC system (periplasm to extracellular) | H2O [cytosol] + ATP [cytosol] + (O16 antigen)x4 core oligosaccharide lipid A [periplasm] -> (O16 antigen)x4 core oligosaccharide lipid A [extracellular space] + ADP [cytosol] + H+ [cytosol] + Phosphate [cytosol] | several | - | ECP_3288 and ECP_3289 and ECP_3287 and ECP_4510 and ECP_4511 | -
O16AT: rhamanosyl-N-acetylglucosamyl-undecaprenyl diphosphate O-acetyltransferase (LPS O16 antigen biosynthesis) | Acetyl-CoA + rhamanosyl-N-acetylglucosamyl-undecaprenyl diphosphate -> O-acetyl-rhamanosyl-N-acetylglucosamyl-undecaprenyl diphosphate + CoA | cytosol | - | wbbJ | -
O16GLCT2: glucosyltransferase II (LPS O16 antigen biosynthesis) | galactofuranosyl-glucosyl-O-acetyl-rhamanosyl-N-acetylglucosamyl-undecaprenyl diphosphate + UDPglucose -> UDP + O16 antigen undecaprenyl diphosphate + H+ | cytosol | - | - | -
S7PI: sedoheptulose 7-phosphate isomerase | Sedoheptulose 7-phosphate -> D-Glycero-D-manno-heptose 7-phosphate | cytosol | 5.3.1.28 | ECP_0252 | -
GMHEPK: D-glycero-D-manno-heptose 7-phosphate kinase | ATP + D-Glycero-D-manno-heptose 7-phosphate -> H+ + ADP + D-Glycero-D-manno-heptose 1,7-bisphosphate | cytosol | - | ECP_3141 | -
GMHEPPA: D-glycero-D-manno-heptose 1,7-bisphosphate phosphatase | H2O + D-Glycero-D-manno-heptose 1,7-bisphosphate -> Phosphate + D-Glycero-D-manno-heptose 1-phosphate | cytosol | - | ECP_0210 | -
GMHEPAT: D-glycero-D-manno-hepose 1-phosphate adenyltransferase | ATP + H+ + D-Glycero-D-manno-heptose 1-phosphate -> ADP-D-glycero-D-manno-heptose + Diphosphate | cytosol | 2.7.7.70 | ECP_3141 | -
AGMHE: ADP-D-glycero-D-manno-heptose epimerase | ADP-D-glycero-D-manno-heptose -> ADP-L-glycero-D-manno-heptose | cytosol | 5.1.3.20 | ECP_3719 | -
UDPGDC: UDP-glucuronate C-4'' decarboxylase | UDP-D-glucuronate + NAD+ -> CO2 + UDP-4-keto-pyranose + NADH | cytosol | 1.1.1.305 | ECP_2298 | -
UDPKAAT: UDP-4''-ketopentose:UDP-4-amino-4-deoxy-L-arabinose aminotransferase | L-Glutamate + UDP-4-keto-pyranose <-> uridine 5''-diphospho-{beta}-4-deoxy-4-amino-L-arabinose + 2-Oxoglutarate | cytosol | 2.6.1.87 | ECP_2296 | -
ULA4NFT: UDP-L-Ara4N formyltransferase | uridine 5''-diphospho-{beta}-4-deoxy-4-amino-L-arabinose + 10-Formyltetrahydrofolate -> uridine 5''-diphospho-{beta}-4-deoxy-4-formamido-L-arabinose + 5,6,7,8-Tetrahydrofolate + H+ | cytosol | 2.1.2.13 | ECP_2298 | -

Genes: ECP_3288, ECP_3289, ECP_3287, ECP_4510, ECP_4511, ECP_3719, ECP_2215, ECP_0925, ECP_3985, ECP_3976, ECP_3983, ECP_1047, ECP_1799, ECP_2404, ECP_3729, ECP_3141, ECP_0210, ECP_3728, ECP_3721, ECP_3720, ECP_3730, ECP_0929, ECP_3286, ECP_1263, ECP_2300, ECP_0653, ECP_0190, ECP_3731, wbbJ, ECP_3648, ECP_0252, ECP_0926, ECP_0187, ECP_1086, ECP_0189, ECP_2298, ECP_2296, ECP_0098, ECP_2301, ECP_2302, ECP_2299, ECP_2297, ECP_0585